Path2Models BMID000000140666: Reactions with no subsystem (part 1 of 6)
Organism: Kribbella flavida (strain DSM 17836 / JCM 10339 / NBRC 14399)
819 reactions and 808 genes.

1. Cystathionine L-homocysteine-lyase (deaminating), EC 4.4.1.8
   H2O + cystathionine <-> homocysteine zwitterion + NH4(+) + pyruvate  (intracellular)
   Genes: Kfla_1902

2. MNXR20390_i, EC 2.1.2.10
   a [glycine-cleavage complex H protein] N6-aminomethyldihydrolipoyl-L-lysine + (6S)-5,6,7,8-tetrahydrofolate <-> a [glycine-cleavage complex H protein] N6-dihydrolipoyl-L-lysine + NH4(+) + (6R)-5,10-methylenetetrahydrofolate  (intracellular)
   Genes: MetaCyc_GI0F_2721_MONOMER

3. MNXR23378_i, EC 1.8.1.4
   H(+) + NADH(2-) + a [glycine-cleavage complex H protein] N6-lipoyl-L-lysine <-> a [glycine-cleavage complex H protein] N6-dihydrolipoyl-L-lysine + NAD(+)  (intracellular)
   Genes: MetaCyc_GI0F_2718_MONOMER or MetaCyc_GI0F_3608_MONOMER

4. 2-Propyn-1-al:NAD+ oxidoreductase, EC 1.2.1.3
   H2O + prop-2-ynal + NAD(+) <-> 2 H(+) + NADH(2-) + propynoate  (intracellular)
   Genes: Kfla_0892 or Kfla_6807

5. pyruvate:NAD+ 2-oxidoreductase (CoA-acetylating), EC 1.2.1.-, 1.2.1.51, 1.2.4.1, 1.8.1.4, 2.3.1.12
   CoA + pyruvate + NAD(+) <-> NADH(2-) + CO(2) + acetyl-CoA(4-)  (intracellular)
   Genes: Kfla_1102 or Kfla_1394 or Kfla_2577 or Kfla_2690 or Kfla_3571 or Kfla_5883 or Kfla_6062 or Kfla_6063 or Kfla_6566 or Kfla_6567 or Kfla_6568 or Kfla_6865 or Kfla_6867 or MetaCyc_GI0F_2603_MONOMER

6. Acetyl-CoA:carbon-dioxide ligase (ADP-forming), EC 6.4.1.2
   acetyl-CoA(4-) + Carboxybiotin-carboxyl-carrier protein <-> malonyl-CoA(5-) + Holo-[carboxylase]  (intracellular)
   Genes: Kfla_1405

7. biotin-carboxyl-carrier-protein:carbon-dioxide ligase (ADP-forming), EC 6.3.4.14
   ATP + bicarbonate + Holo-[carboxylase] <-> Carboxybiotin-carboxyl-carrier protein + ADP + phosphate  (intracellular)
   Genes: Kfla_1405

8. 2-amino-4-ketopentanoate thiolase, EC 2.3.1.-
   CoA + 2-amino-4-oxopentanoic acid zwitterion <-> D-alanine zwitterion + acetyl-CoA(4-)  (intracellular)

9. acetyl-CoA:phosphinothricin N-acetyltransferase, EC 2.3.1.183
   H(+) + CoA + N-acetylphosphinatothricinate(2-) <-> acetyl-CoA(4-) + phosphinothricin(1-)  (intracellular)
   Genes: MetaCyc_GI0F_6245_MONOMER

10. MNXR62457_i
   H(+) + 2 CoA + CO(2) + salinosporamide A <-> chloroethylmalonyl-CoA + L-3-cyclohex-2'-enylalanine + acetyl-CoA(4-)  (intracellular)
   Genes: MetaCyc_GI0F_4162_MONOMER

11. MNXR21672_i, EC 1.1.1.-
   NADH(2-) + 4-chloro-crotonyl-CoA + CO(2) <-> chloroethylmalonyl-CoA + NAD(+)  (intracellular)
   Genes: MetaCyc_GI0F_5032_MONOMER

12. 2-Oxoglutarate dehydrogenase complex, EC 1.2.1.52, 1.2.4.2, 1.8.1.4, 2.3.1.61
   CoA + 2-oxoglutarate + NAD(+) <-> NADH(2-) + CO(2) + succinyl-CoA(5-)  (intracellular)
   Genes: Kfla_1102 or Kfla_1394 or Kfla_2689 or Kfla_2690 or Kfla_3571 or Kfla_5184 or Kfla_5883 or Kfla_6261 or Kfla_6262

13. 3-methyl-2-oxobutanoate:[dihydrolipoyllysine-residue (2-methylpropanoyl)transferase] lipoyllysine 2-oxidoreductase (decarboxylating, acceptor-2-methylpropanoylating), EC 1.2.4.4
   H(+) + 3-methyl-2-oxobutanoate + Enzyme N6-(lipoyl)lysine <-> CO(2) + [Dihydrolipoyllysine-residue (2-methylpropanoyl)transferase] S-(2-methylpropanoyl)dihydrolipoyllysine  (intracellular)
   Genes: Kfla_0894

14. (S)-3-Methyl-2-oxopentanoate:[dihydrolipoyllysine-residue (2-methylpropanoyl)transferase] lipoyllysine 2-oxidoreductase (decarboxylating, acceptor-2-methylpropanoylating), EC 1.2.4.4
   H(+) + (S)-3-methyl-2-oxovalerate + Enzyme N6-(lipoyl)lysine <-> CO(2) + [Dihydrolipoyllysine-residue (2-methylpropanoyl)transferase] S-(2-methylbutanoyl)dihydrolipoyllysine  (intracellular)
   Genes: Kfla_0894

15. 4-methyl-2-oxopentanoate:[dihydrolipoyllysine-residue (2-methylpropanoyl)transferase] lipoyllysine 2-oxidoreductase (decarboxylating, acceptor-2-methylpropanoylating), EC 1.2.4.4
   H(+) + 4-methyl-2-oxopentanoate + Enzyme N6-(lipoyl)lysine <-> CO(2) + [Dihydrolipoyllysine-residue (2-methylpropanoyl)transferase] S-(3-methylbutanoyl)dihydrolipoyllysine  (intracellular)
   Genes: Kfla_0894

16. 2-oxoglutarate:[dihydrolipoyllysine-residue succinyltransferase]-lipoyllysine 2-oxidoreductase (decarboxylating, acceptor-succinylating), EC 1.2.4.2
   2 H(+) + 2-oxoglutarate + Enzyme N6-(lipoyl)lysine <-> CO(2) + [Dihydrolipoyllysine-residue succinyltransferase] S-succinyldihydrolipoyllysine  (intracellular)
   Genes: Kfla_1102 or Kfla_1394 or Kfla_2689 or Kfla_2690 or Kfla_3571 or Kfla_5184 or Kfla_5883 or Kfla_6261 or Kfla_6262

17. R09094
   H(+) + formate <-> CO(2) + H2  (intracellular)
   Genes: Kfla_2117 or MetaCyc_GI0F_2137_MONOMER

18. RXN-13158.c, EC 1.1.1.85
   NAD(+) + (2R,3S)-3-isopropylmalate(2-) <-> NADH(2-) + CO(2) + 4-methyl-2-oxopentanoate  (intracellular)
   Genes: Kfla_4881 or MetaCyc_GI0F_4924_MONOMER

19. MNXR61624_i, EC 1.2.1.-
   CoA + 4-methyl-2-oxopentanoate + NAD(+) <-> NADH(2-) + CO(2) + isovaleryl-CoA  (intracellular)
   Genes: MetaCyc_GI0F_6624_MONOMER

20. MNXR61993_i, EC 2.3.1.168
   a [apo BCAA dehydrogenase E2 protein] N6-S-[3-methylbutanoyl]dihydrolipoyl-L-lysine + CoA <-> an [apo BCAA dehydrogenase E2 protein] N6-dihydrolipoyl-L-lysine + isovaleryl-CoA  (intracellular)

21. MNXR37192_i, EC 2.3.1.168
   2-methylbutanoyl-CoA + an [apo BCAA dehydrogenase E2 protein] N6-dihydrolipoyl-L-lysine <-> [lipoamide acyltransferase] N6-S-[2-methylbutanoyl]dihydrolipoyl-L-lysine + CoA  (intracellular)

22. MNXR20554_i, EC 1.2.4.4
   (S)-3-methyl-2-oxovalerate + an [apo BCAA dehydrogenase E2 protein] N6-lipoyl-L-lysine <-> [lipoamide acyltransferase] N6-S-[2-methylbutanoyl]dihydrolipoyl-L-lysine + CO(2)  (intracellular)
   Genes: MetaCyc_GI0F_6625_MONOMER

23. MNXR22886_i, EC 4.1.1.72
   H(+) + 3-methyl-2-oxobutanoate <-> CO(2) + isobutyraldehyde  (intracellular)

24. MNXR22890_i, EC 1.1.1.1
   H(+) + NADH(2-) + isobutyraldehyde <-> isobutanol + NAD(+)  (intracellular)
   Genes: MetaCyc_GI0F_266_MONOMER

25. L-Histidinol:NAD+ oxidoreductase, EC 1.1.1.23
   3 H(+) + 2 NADH(2-) + L-histidine zwitterion <-> L-histidinol(1+) + H2O + 2 NAD(+)  (intracellular)
   Genes: Kfla_2919 or MetaCyc_GI0F_2947_MONOMER

26. MNXR23091_i, EC 1.2.1.-
   2 H2O + L-1-piperideine-6-carboxylate + NAD(+) <-> H(+) + NADH(2-) + L-2-aminoadipate  (intracellular)
   Genes: MetaCyc_GI0F_906_MONOMER

27. MNXR62045_i, EC 1.6.5.3
   5 H(+) + NADH(2-) + L-glutamine residue <-> 4 H(+) + an ubiquinol + NAD(+)  (intracellular)
   Genes: MetaCyc_GI0F_6286_MONOMER or MetaCyc_GI0F_6287_MONOMER or MetaCyc_GI0F_6288_MONOMER or MetaCyc_GI0F_6303_MONOMER or MetaCyc_GI0F_6316_MONOMER or MetaCyc_GI0F_6342_MONOMER or MetaCyc_GI0F_6345_MONOMER or MetaCyc_GI0F_6346_MONOMER or MetaCyc_GI0F_6355_MONOMER

28. MNXR63912_i, EC 1.6.5.3, 1.6.5.9
   H(+) + NADH(2-) + L-glutamine residue <-> an ubiquinol + NAD(+)  (intracellular)
   Genes: MetaCyc_GI0F_6287_MONOMER or MetaCyc_GI0F_6345_MONOMER

29. MNXR63940_i, EC 1.7.99.4
   nitrite + H2O + L-glutamine residue <-> an ubiquinol + nitrate  (intracellular)
   Genes: MetaCyc_GI0F_4188_MONOMER or MetaCyc_GI0F_4187_MONOMER or MetaCyc_GI0F_4190_MONOMER

30. MNXR63948_i, EC 1.3.5.2, 1.3.99.11
   (S)-dihydroorotate + L-glutamine residue <-> an ubiquinol + orotate  (intracellular)
   Genes: MetaCyc_GI0F_4378_MONOMER

31. MNXR63900_i, EC 1.1.5.3
   L-glutamine residue + sn-glycerol 3-phosphate(2-) <-> an ubiquinol + glycerone phosphate  (intracellular)
   Genes: MetaCyc_GI0F_3226_MONOMER

32. MNXR61961_i, EC 1.1.5.2
   beta-D-glucose + L-glutamine residue <-> an ubiquinol + D-glucono-1,5-lactone  (intracellular)

33. MNXR62271_i, EC 1.1.5.5
   ethanol + L-glutamine residue <-> an ubiquinol + acetaldehyde  (intracellular)
   Genes: MetaCyc_GI0F_266_MONOMER

34. MNXR61449_i, EC 1.10.2.2
   2 a reduced c-type cytochrome + L-glutamine residue <-> an ubiquinol + 2 ferricytochrome c  (intracellular)

35. MNXR62587_i, EC 1.10.3.10, 1.10.3.11
   5 H(+) + 2 H2O + 2 L-glutamine residue <-> 5 H(+) + 2 an ubiquinol + dioxygen  (intracellular)
   Genes: MetaCyc_GI0F_4836_MONOMER or MetaCyc_GI0F_4837_MONOMER

36. MNXR63906_i, EC 1.10.3.-
   4 H(+) + 2 H2O + 2 L-glutamine residue <-> 4 H(+) + 2 an ubiquinol + dioxygen  (intracellular)
   Genes: MetaCyc_GI0F_4836_MONOMER or MetaCyc_GI0F_4837_MONOMER

37. MNXR63984_i
   H(+) + an ubiquinol + (S)-1-pyrroline-5-carboxylate <-> L-proline + L-glutamine residue  (intracellular)
   Genes: MetaCyc_GI0F_109_MONOMER or MetaCyc_GI0F_6458_MONOMER

38. MNXR64189_i, EC 1.3.5.1
   succinate(2-) + L-glutamine residue <-> an ubiquinol + fumarate(2-)  (intracellular)
   Genes: MetaCyc_GI0F_1353_MONOMER or MetaCyc_GI0F_1355_MONOMER or MetaCyc_GI0F_5586_MONOMER

39. succinate:acceptor oxidoreductase, EC 1.3.99.1
   AH2 + fumarate(2-) <-> succinate(2-) + an oxidized electron acceptor  (intracellular)
   Genes: Kfla_1337 or Kfla_1338 or Kfla_1339 or Kfla_1340 or Kfla_5537 or Kfla_5538 or MetaCyc_GI0F_932_MONOMER or MetaCyc_GI0F_5586_MONOMER or MetaCyc_GI0F_1352_MONOMER

40. donor:hydrogen-peroxide oxidoreductase, EC 1.11.1.16, 1.11.1.21, 1.11.1.7
   2 H2O + an oxidized electron acceptor <-> hydrogen peroxide + AH2  (intracellular)
   Genes: MetaCyc_GI0F_2455_MONOMER

41. MNXR58323_i, EC 1.14.19.-, 1.14.19.6
   2 H2O + linoleate + an oxidized electron acceptor <-> AH2 + oleate + dioxygen  (intracellular)
   Genes: MetaCyc_GI0F_3010_MONOMER or MetaCyc_GI0F_3877_MONOMER or MetaCyc_GI0F_5039_MONOMER or MetaCyc_GI0F_7094_MONOMER

42. MNXR62678_i, EC 1.3.99.-
   3-oxo-23,24-bisnorchol-4-en-22-oyl-CoA + an oxidized electron acceptor <-> 3-oxo-23,24-bisnorchol-4,17(20)-dien-22-oyl-CoA + AH2  (intracellular)
   Genes: MetaCyc_GI0F_2240_MONOMER

43. MNXR22339_i, EC 4.2.1.-
   3-oxo-23,24-bisnorchol-4,17(20)-dien-22-oyl-CoA + H2O <-> 3-oxo-23,24-bisnorchol-4-en-17-ol-22-oyl-CoA  (intracellular)

44. MNXR62679_i, EC 2.3.1.-
   androstenedione + propanoyl-CoA <-> 3-oxo-23,24-bisnorchol-4-en-17-ol-22-oyl-CoA  (intracellular)

45. MNXR62673_i, EC 1.3.99.-
   3-oxochol-4-en-24-oyl-CoA + an oxidized electron acceptor <-> 3-oxochol-4,22-dien-24-oyl-CoA + AH2  (intracellular)

46. MNXR22323_i, EC 4.2.1.-
   3-oxochol-4,22-dien-24-oyl-CoA + H2O <-> 22-hydroxy-3-oxochol-4-en-24-oyl-CoA  (intracellular)

47. MNXR22324_i, EC 1.1.1.35
   H(+) + NADH(2-) + 3,22-dioxochol-4-en-24-oyl-CoA <-> NAD(+) + 22-hydroxy-3-oxochol-4-en-24-oyl-CoA  (intracellular)
   Genes: MetaCyc_GI0F_3715_MONOMER or MetaCyc_GI0F_3773_MONOMER or MetaCyc_GI0F_5052_MONOMER

48. MNXR64148_i, EC 1.2.1.-
   H2O + fatty aldehyde + NAD(+) <-> 2 H(+) + NADH(2-) + a straight chain 2,3,4-saturated fatty acid  (intracellular)
   Genes: MetaCyc_GI0F_6870_MONOMER

49. MNXR20704_i, EC 1.2.1.3
   H2O + octanal + NAD(+) <-> 2 H(+) + NADH(2-) + octanoate  (intracellular)
   Genes: MetaCyc_GI0F_606_MONOMER or MetaCyc_GI0F_906_MONOMER or MetaCyc_GI0F_1399_MONOMER or MetaCyc_GI0F_1400_MONOMER or MetaCyc_GI0F_4213_MONOMER or MetaCyc_GI0F_4271_MONOMER or MetaCyc_GI0F_4692_MONOMER or MetaCyc_GI0F_6074_MONOMER or MetaCyc_GI0F_6582_MONOMER or MetaCyc_GI0F_6695_MONOMER or MetaCyc_GI0F_6870_MONOMER

50. MNXR63220_i, EC 1.2.1.3
   H2O + fatty aldehyde + NAD(+) <-> H(+) + NADH(2-) + fatty acid anion  (intracellular)
   Genes: MetaCyc_GI0F_6870_MONOMER

51. 1,2-Diacyl-sn-glycerol acylhydrolase, EC 3.1.1.-, 3.1.1.3
   H2O + 1,2-diacyl-sn-glycerol <-> H(+) + 2-acylglycerol + fatty acid anion  (intracellular)

52. MNXR63184_i
   2-acylglycerol <-> a monoacylglycerol  (intracellular)

53. MNXR61866_i, EC 2.5.1.26
   fatty acid anion + 1-alkyl-glycerone 3-phosphate <-> 1-acylglycerone 3-phosphate + fatty alcohol  (intracellular)
   Genes: MetaCyc_GI0F_28_MONOMER

54. aldehyde:ferredoxin oxidoreductase, EC 1.2.7.5
   3 H(+) + 2 reduced ferredoxin + fatty acid anion <-> 2 oxidized ferredoxin + H2O + aldehyde  (intracellular)
   Genes: MetaCyc_GI0F_2136_MONOMER

55. MNXR37387_i, EC 1.1.2.8
   a primary alcohol + 2 an oxidized cytochrome c550 <-> aldehyde + 2 a reduced cytochrome c550  (intracellular)
   Genes: MetaCyc_GI0F_266_MONOMER

56. alcohol:azurin oxidoreductase, EC 1.1.9.1
   a primary alcohol + an oxidized azurin <-> aldehyde + a reduced azurin  (intracellular)
   Genes: MetaCyc_GI0F_266_MONOMER

57. MNXR37386_i, EC 1.1.2.7
   2 an oxidized cytochrome cL + a primary alcohol <-> 2 a reduced cytochrome cL + aldehyde  (intracellular)
   Genes: MetaCyc_GI0F_266_MONOMER

58. primary_alcohol:NADP+ oxidoreductase, EC 1.1.1.2, 1.1.1.71
   H(+) + aldehyde + NADPH <-> NADP(+) + a primary alcohol  (intracellular)
   Genes: MetaCyc_GI0F_266_MONOMER

59. Glycerophosphodiester glycerophosphohydrolase, EC 3.1.4.46
   H2O + glycerol 1-phosphodiester <-> H(+) + sn-glycerol 3-phosphate(2-) + a primary alcohol  (intracellular)
   Genes: MetaCyc_GI0F_194_MONOMER or MetaCyc_GI0F_1303_MONOMER or MetaCyc_GI0F_2008_MONOMER or MetaCyc_GI0F_3632_MONOMER or MetaCyc_GI0F_4616_MONOMER or MetaCyc_GI0F_4740_MONOMER or MetaCyc_GI0F_6047_MONOMER or MetaCyc_GI0F_6706_MONOMER

60. alpha-L-fucoside fucohydrolase, EC 3.2.1.51
   H2O + alpha-L-fucoside <-> L-fucose + a primary alcohol  (intracellular)
   Genes: MetaCyc_GI0F_2617_MONOMER

61. MNXR61891_i, EC 3.2.1.31
   acceptor beta-D-glucuronoside + H2O <-> a primary alcohol + D-glucuronate  (intracellular)

62. MNXR61450_i, EC 1.11.1.15
   [protein]-disulfide + H2O + a primary alcohol <-> alkyl hydroperoxide + 2 peptidyl-cysteine  (intracellular)
   Genes: MetaCyc_GI0F_3769_MONOMER or MetaCyc_GI0F_4744_MONOMER

63. MNXR63926_i, EC 1.11.1.15
   thioredoxin + alkyl hydroperoxide <-> thioredoxin disulfide + H2O + a primary alcohol  (intracellular)
   Genes: MetaCyc_GI0F_3769_MONOMER or MetaCyc_GI0F_4744_MONOMER

64. alkane,reduced-flavoprotein:oxygen oxidoreductase (RH-hydroxylating), EC 1.14.14.1
   H2O + an oxidized flavoprotein + a primary alcohol <-> a reduced flavoprotein + A + dioxygen  (intracellular)
   Genes: MetaCyc_GI0F_590_MONOMER or MetaCyc_GI0F_941_MONOMER or MetaCyc_GI0F_1961_MONOMER or MetaCyc_GI0F_4133_MONOMER or MetaCyc_GI0F_4158_MONOMER or MetaCyc_GI0F_4882_MONOMER or MetaCyc_GI0F_5594_MONOMER or MetaCyc_GI0F_6405_MONOMER

65. alkylmercury mercuric-lyase (alkane-forming), EC 4.99.1.2
   H(+) + alkylmercury <-> Hg(2+) + A  (intracellular)
   Genes: MetaCyc_GI0F_857_MONOMER

66. MNXR61707_i, EC 3.2.1.40
   A + alpha-L-rhamnopyranose <-> an α L-rhamnoside + H2O  (intracellular)
   Genes: MetaCyc_GI0F_270_MONOMER or MetaCyc_GI0F_2656_MONOMER or MetaCyc_GI0F_3617_MONOMER

67. MNXR61702_i, EC 3.2.1.24
   A + alpha-D-mannose <-> H2O + alpha-D-mannoside  (intracellular)
   Genes: MetaCyc_GI0F_942_MONOMER

68. MNXR61703_i, EC 3.2.1.25
   H2O + beta-D-mannoside <-> beta-D-mannose + A  (intracellular)
   Genes: MetaCyc_GI0F_6572_MONOMER

69. MNXR61712_i, EC 3.2.1.52
   an N-acetyl-β-D-hexosaminide + H2O <-> an N-acetyl-β-D-hexosamine + A  (intracellular)
   Genes: MetaCyc_GI0F_3258_MONOMER or MetaCyc_GI0F_3697_MONOMER or MetaCyc_GI0F_6470_MONOMER

70. MNXR20754_i, EC 4.99.1.2
   H(+) + phenylmercury acetate <-> Hg(2+) + benzene + acetate  (intracellular)
   Genes: MetaCyc_GI0F_857_MONOMER

71. citrate oxaloacetate-lyase (forming acetate from the pro-S carboxymethyl group of citrate), EC 4.1.3.6
   citrate <-> acetate + oxaloacetate  (intracellular)
   Genes: Kfla_4563 or Kfla_5401 or Kfla_3646 or Kfla_4961 or Kfla_4962 or Kfla_5891 or Kfla_6088 or MetaCyc_GI0F_4601_MONOMER or MetaCyc_GI0F_5446_MONOMER

72. O3-acetyl-L-serine:thiosulfate 2-amino-2-carboxyethyltransferase (reducing, L-cysteine-forming), EC 2.5.1.47, 2.5.1.49, 4.2.99.8
   H(+) + thioredoxin + trioxidosulfanidosulfate(1-) + O-acetyl-L-serine zwitterion <-> thioredoxin disulfide + acetate + L-cysteine zwitterion + HSO(3)(-)  (intracellular)
   Genes: Kfla_1841 or Kfla_5741 or Kfla_6314 or Kfla_1576

73. MNXR20224_i, EC 6.2.1.22
   acetate + ATP + a [citrate-lyase] (thiol form) <-> diphosphate(3-) + AMP + a [citrate-lyase] (acetyl form)  (intracellular)

74. MNXR20227_i, EC 3.1.2.16
   6 H2O + a [citrate-lyase] (acetyl form) <-> 6 acetate + a [citrate-lyase] (thiol form)  (intracellular)

75. MNXR19391_i, EC 2.3.1.49
   S-acetylphosphopantotheine(2-) + a [citrate-lyase] (thiol form) <-> D-pantetheine 4'-phosphate + a [citrate-lyase] (acetyl form)  (intracellular)

76. MNXR20228_i, EC 4.1.3.34
   oxaloacetate + a [citrate-lyase] (acetyl form) <-> a [citrate-lyase] (citryl form)  (intracellular)
   Genes: MetaCyc_GI0F_4601_MONOMER or MetaCyc_GI0F_5446_MONOMER

77. MNXR20229_i, EC 2.8.3.10
   citrate + a [citrate-lyase] (acetyl form) <-> a [citrate-lyase] (citryl form) + acetate  (intracellular)
   Genes: MetaCyc_GI0F_4601_MONOMER or MetaCyc_GI0F_5446_MONOMER

78. MNXR32316_i, EC 2.1.1.152
   H(+) + S-adenosyl-L-homocysteine + acetate + precorrin-6A <-> precorrin-5(8-) + S-adenosyl-L-methionine + H2O  (intracellular)
   Genes: MetaCyc_GI0F_5124_MONOMER

79. MNXR19361_i, EC 2.1.1.77
   H(+) + S-adenosyl-L-homocysteine + a protein L-β-isoaspartate α-methyl ester <-> S-adenosyl-L-methionine + a [protein]-L-β-isoaspartate  (intracellular)
   Genes: MetaCyc_GI0F_663_MONOMER or MetaCyc_GI0F_4389_MONOMER

80. RXN-13826
   precorrin-7: C44H52N4O14 + S-adenosyl-L-methionine <-> precorrin-8X(7-) + S-adenosyl-L-homocysteine + 2 H(+)  (intracellular)
   Genes: MetaCyc_GI0F_5194_MONOMER

81. RXN-13824
   precorrin-6B + S-adenosyl-L-methionine <-> precorrin-7: C44H52N4O14 + S-adenosyl-L-homocysteine + CO(2) + 3 H(+)  (intracellular)
   Genes: MetaCyc_GI0F_5194_MONOMER

82. MNXR37817_i, EC 2.1.1.133
   S-adenosyl-L-homocysteine + cobalt-precorrin-5A <-> S-adenosyl-L-methionine + cobalt-precorrin-4  (intracellular)
   Genes: MetaCyc_GI0F_5193_MONOMER

83. MNXR37816_i, EC 2.1.1.131
   H(+) + S-adenosyl-L-methionine + cobalt-precorrin-3 <-> S-adenosyl-L-homocysteine + cobalt-precorrin-4  (intracellular)
   Genes: MetaCyc_GI0F_5128_MONOMER

84. MNXR19339_i, EC 2.1.1.100
   S-adenosyl-L-homocysteine + a protein c-terminal s-farnesyl-l-cysteine methyl ester <-> S-adenosyl-L-methionine + a protein c-terminal S-farnesyl-L-cysteine  (intracellular)
   Genes: MetaCyc_GI0F_2574_MONOMER

85. MNXR36765_i, EC 2.1.1.131
   2 H(+) + precorrin-4(8-) + S-adenosyl-L-homocysteine <-> S-adenosyl-L-methionine + precorrin-3B  (intracellular)
   Genes: MetaCyc_GI0F_5128_MONOMER

86. MNXR37261_i, EC 1.14.13.83
   H2O + NAD(+) + precorrin-3B <-> H(+) + NADH(2-) + precorrin-3A(7-) + dioxygen  (intracellular)
   Genes: MetaCyc_GI0F_5126_MONOMER

87. MNXR62675_i, EC 1.2.1.-
   H(+) + NADH(2-) + propanoyl-CoA <-> CoA + NAD(+) + propanal  (intracellular)

88. MNXR61443_i, EC 1.1.1.178
   H(+) + NADH(2-) + 2-methylacetoacetyl-CoA(4-) <-> 2-methyl-3-hydroxybutyryl-CoA + NAD(+)  (intracellular)
   Genes: MetaCyc_GI0F_2253_MONOMER

89. MNXR64201_i, EC 4.2.1.17
   H2O + 2-methylbut-2-enoyl-CoA <-> 2-methyl-3-hydroxybutyryl-CoA  (intracellular)
   Genes: MetaCyc_GI0F_2852_MONOMER or MetaCyc_GI0F_3334_MONOMER or MetaCyc_GI0F_3624_MONOMER or MetaCyc_GI0F_4167_MONOMER or MetaCyc_GI0F_4168_MONOMER or MetaCyc_GI0F_4170_MONOMER or MetaCyc_GI0F_4972_MONOMER or MetaCyc_GI0F_5552_MONOMER or MetaCyc_GI0F_2252_MONOMER

90. MNXR22917_i, EC 1.8.1.4
   H(+) + NADH(2-) + a [2-oxoglutarate dehydrogenase E2 protein] N6-lipoyl-L-lysine <-> a [2-oxoglutarate dehydrogenase E2 protein] N6-dihydrolipoyl-L-lysine + NAD(+)  (intracellular)
   Genes: MetaCyc_GI0F_5228_MONOMER

91. MNXR63852_i, EC 2.3.1.61
   H(+) + a [2-oxoglutarate dehydrogenase E2 protein] N6-dihydrolipoyl-L-lysine + succinyl-CoA <-> CoA + a [2-oxoglutarate dehydrogenase E2 protein] N6-S-succinyldihydrolipoyl-L-lysine  (intracellular)
   Genes: MetaCyc_GI0F_5228_MONOMER

92. MNXR19607_i, EC 1.2.4.2
   2 H(+) + a [2-oxoglutarate dehydrogenase E2 protein] N6-lipoyl-L-lysine + 2-oxoglutarate <-> a [2-oxoglutarate dehydrogenase E2 protein] N6-S-succinyldihydrolipoyl-L-lysine + CO(2)  (intracellular)
   Genes: MetaCyc_GI0F_5228_MONOMER or MetaCyc_GI0F_6367_MONOMER

93. (S)-3-methyl-2-oxopentanoate:NAD+ 2-oxidoreductase (CoA-methylbutanoylating), EC 1.2.1.-, 1.2.1.25
   CoA + (S)-3-methyl-2-oxovalerate + NAD(+) <-> NADH(2-) + CO(2) + 2-methylbutanoyl-CoA  (intracellular)
   Genes: MetaCyc_GI0F_6624_MONOMER

94. MNXR36760_i, EC 1.3.8.5
   an oxidized electron-transfer flavoprotein + 2-methylbutanoyl-CoA <-> a reduced electron-transfer flavoprotein + 2-methylbut-2-enoyl-CoA  (intracellular)

95. MNXR63858_i, EC 1.3.8.4
   an oxidized electron-transfer flavoprotein + isovaleryl-CoA <-> a reduced electron-transfer flavoprotein + 3-methylcrotonyl-CoA  (intracellular)

96. MNXR20180_i, EC 1.3.8.1
   crotonoyl-CoA(4-) + a reduced electron-transfer flavoprotein <-> an oxidized electron-transfer flavoprotein + butanoyl-CoA  (intracellular)

97. MNXR61623_i, EC 2.8.3.9
   acetoacetate + butanoyl-CoA <-> butyrate + acetoacetyl-CoA  (intracellular)
   Genes: MetaCyc_GI0F_445_MONOMER

98. MNXR62429_i, EC 1.1.1.35
   H(+) + NADH(2-) + acetoacetyl-CoA <-> (S)-3-hydroxybutanoyl-CoA(4-) + NAD(+)  (intracellular)
   Genes: MetaCyc_GI0F_3715_MONOMER or MetaCyc_GI0F_3773_MONOMER or MetaCyc_GI0F_5052_MONOMER

99. RXN66-479
   phytenal: C20H38O + NAD(+) + H2O <-> phytenate: C20H37O2 + NADH(2-) + 2 H(+)  (intracellular)
   Genes: MetaCyc_GI0F_6870_MONOMER

100. MNXR11142_i, EC 1.21.4.-, 1.21.4.1
   H(+) + NADH(2-) + D-proline zwitterion <-> 5-aminopentanoate + NAD(+)  (intracellular)

101. MNXR61625_i
   CoA + 2-oxoglutarate + NAD(+) <-> NADH(2-) + CO(2) + succinyl-CoA  (intracellular)
   Genes: MetaCyc_GI0F_5228_MONOMER

102. MNXR64187_i, EC 6.2.1.5
   ADP + phosphate + succinyl-CoA <-> CoA + succinate(2-) + ATP  (intracellular)
   Genes: MetaCyc_GI0F_1288_MONOMER or MetaCyc_GI0F_2157_MONOMER or MetaCyc_GI0F_1287_MONOMER or MetaCyc_GI0F_2158_MONOMER

103. R02508, EC 2.5.1.48
   H(+) + succinate(2-) + cystathionine <-> L-cysteine zwitterion + O-succinyl-L-homoserinate(1-)  (intracellular)
   Genes: Kfla_4843 or Kfla_5642

104. MNXR24160_i, EC 2.8.1.7
   L-cysteine zwitterion + an L-cysteine desulfurase <-> L-alanine zwitterion + an [L-cysteine desulfurase]-S-sulfanyl-L-cysteine  (intracellular)
   Genes: MetaCyc_GI0F_3013_MONOMER or MetaCyc_GI0F_4348_MONOMER

105. MNXR22265_i
   AMP + an L-cysteine desulfurase + a thiocarboxy-adenylated-[ThiS-Protein] <-> an [L-cysteine desulfurase]-S-sulfanyl-L-cysteine + a carboxy-adenylated-[ThiS sulfur-carrier protein]  (intracellular)

106. MNXR49618_i
   an L-cysteine desulfurase + S-sulfanyl-[acceptor] <-> an [L-cysteine desulfurase]-S-sulfanyl-L-cysteine + a sulfur acceptor  (intracellular)
   Genes: MetaCyc_GI0F_3013_MONOMER or MetaCyc_GI0F_4348_MONOMER

107. MNXR22178_i, EC 2.8.1.11
   a carboxy-adenylated small subunit of molybdopterin synthase + an [L-cysteine desulfurase]-S-sulfanyl-L-cysteine <-> a thiocarboxylated small subunit of molybdopterin synthase + AMP + an L-cysteine desulfurase  (intracellular)

108. MNXR63500_i, EC 2.8.1.12
   2 a small subunit of molybdopterin synthase + molybdopterin(3-) <-> 2 a thiocarboxylated small subunit of molybdopterin synthase + precursor Z + H2O  (intracellular)
   Genes: MetaCyc_GI0F_5358_MONOMER

109. MNXR9544_i, EC 4.1.99.18
   diphosphate(3-) + precursor Z <-> GTP  (intracellular)
   Genes: MetaCyc_GI0F_3755_MONOMER

110. MNXR62633_i, EC 2.8.1.7
   H(+) + L-cysteine zwitterion + a sulfur acceptor <-> L-alanine zwitterion + S-sulfanyl-[acceptor]  (intracellular)
   Genes: MetaCyc_GI0F_3013_MONOMER or MetaCyc_GI0F_4348_MONOMER

111. MNXR49040_i, EC 2.8.1.6
   H(+) + biotin + 2 5'-deoxyadenosine + 2 L-methionine zwitterion + an unsulfurated sulfur acceptor <-> dethiobiotin(1-) + 2 S-adenosyl-L-methionine + S-sulfanyl-[acceptor]  (intracellular)
   Genes: MetaCyc_GI0F_6070_MONOMER

112. MNXR24116_i
   H(+) + S-adenosyl-L-homocysteine + a [protein]-N5-methyl-L-glutamine <-> S-adenosyl-L-methionine + a [protein]-L-glutamine  (intracellular)
   Genes: MetaCyc_GI0F_3586_MONOMER or MetaCyc_GI0F_5103_MONOMER

113. S-adenosyl-L-methionine:fluoride adenosyltransferase, EC 2.5.1.63
   5'-deoxy-5'-fluoroadenosine + L-methionine zwitterion <-> S-adenosyl-L-methionine + fluoride  (intracellular)

114. MNXR63742_i
   H(+) + S-adenosyl-L-homocysteine + tacrolimus (anhydrous) <-> 31-O-desmethylFK-506 + S-adenosyl-L-methionine  (intracellular)
   Genes: MetaCyc_GI0F_302_MONOMER

115. S-adenosyl-L-methionine:chloride adenosyltransferase, EC 2.5.1.94
   5'-chloro-5'-deoxyadenosine + L-methionine zwitterion <-> S-adenosyl-L-methionine + Cl(-)  (intracellular)

116. MNXR63990_i, EC 2.8.1.8
   2 5'-deoxyadenosine + 2 L-methionine zwitterion + a [lipoyl-carrier protein] N6-lipoyl-L-lysine <-> 2 S-adenosyl-L-methionine + a [lipoyl-carrier protein] N6-octanoyl-L-lysine + 2 hydrogen sulfide  (intracellular)
   Genes: MetaCyc_GI0F_2704_MONOMER

117. MNXR63989_i, EC 2.3.1.181
   an octanoyl-[acp] + lipoylprotein <-> a [lipoyl-carrier protein] N6-octanoyl-L-lysine + holo-[acyl-carrier protein]  (intracellular)
   Genes: MetaCyc_GI0F_450_MONOMER or MetaCyc_GI0F_2713_MONOMER

118. MNXR62756_i, EC 2.3.1.-
   a [glycine-cleavage complex H protein] N6-octanoyl-L-lysine + lipoylprotein <-> a [lipoyl-carrier protein] N6-octanoyl-L-lysine + glycine cleavage system lipoyl carrier  (intracellular)

119. MNXR63877_i
   ATP + octanoate + lipoylprotein <-> diphosphate(3-) + AMP + a [lipoyl-carrier protein] N6-octanoyl-L-lysine  (intracellular)

120. MNXR24017_i, EC 2.7.7.73
   diphosphate(3-) + a carboxy-adenylated-[ThiS sulfur-carrier protein] <-> a ThiS sulfur-carrier protein + ATP  (intracellular)

121. MNXR24802_i, EC 2.8.1.10
   2-iminoacetate + 1-deoxy-D-xylulose 5-phosphate(2-) + a thiocarboxy-adenylated-[ThiS-Protein] <-> a ThiS sulfur-carrier protein + 2 H2O + (R,Z)- 2-(2-carboxy-4-methylthiazol-5(2H)-ylidene)ethyl phosphate  (intracellular)

122. MNXR62641_i, EC 2.5.1.3
   2 H(+) + 2-Methyl-4-amino-5-hydroxymethylpyrimidine diphosphate + (R,Z)- 2-(2-carboxy-4-methylthiazol-5(2H)-ylidene)ethyl phosphate <-> diphosphate(3-) + CO(2) + thiamine(1+) monophosphate(2-)  (intracellular)
   Genes: MetaCyc_GI0F_2878_MONOMER

123. MNXR37931_i
   a cis-Δ3-decenoyl-[acp] + a malonyl-[acp] <-> a 3-oxo-cis-Δ5-dodecenoyl-[acp] + CO(2) + holo-[acyl-carrier protein]  (intracellular)
   Genes: MetaCyc_GI0F_2591_MONOMER

124. MNXR24130_i, EC 1.1.1.100
   H(+) + a 3-oxo-cis-Δ5-dodecenoyl-[acp] + NADPH <-> a 3R-hydroxy cis Δ5-dodecenoyl-[acp] + NADP(+)  (intracellular)
   Genes: MetaCyc_GI0F_3751_MONOMER

125. MNXR24131_i, EC 4.2.1.59
   a trans-Δ3-cis-Δ5-dodecenoyl-[acp] + H2O <-> a 3R-hydroxy cis Δ5-dodecenoyl-[acp]  (intracellular)

126. MNXR64043_i, EC 1.1.1.100
   H(+) + a cis-delta21-3-oxo-C40:1-[acp] + NADPH <-> a cis-delta21-3-hydroxyC40:1-[acp] + NADP(+)  (intracellular)
   Genes: MetaCyc_GI0F_3751_MONOMER

127. MNXR64012_i, EC 1.1.1.100
   H(+) + a cis-delta19-3-oxo-C38:1-[acp] + NADPH <-> a cis-delta19-3-hydroxyC38:1-[acp] + NADP(+)  (intracellular)
   Genes: MetaCyc_GI0F_3751_MONOMER

128. MNXR64031_i, EC 1.1.1.100
   H(+) + a cis,cis-delta13,25-3-oxo-C44:2-[acp] + NADPH <-> a cis,cis-delta13,25-3-hydroxyC44:2-[acp] + NADP(+)  (intracellular)
   Genes: MetaCyc_GI0F_3751_MONOMER

129. MNXR23892_i, EC 1.1.1.100
   H(+) + a 3-oxo-cis-vaccenoyl-[acp] + NADPH <-> a (R)-3-hydroxy-cis-vaccenoyl-[acp] + NADP(+)  (intracellular)
   Genes: MetaCyc_GI0F_3751_MONOMER

130. MNXR23893_i, EC 4.2.1.59
   a (R)-3-hydroxy-cis-vaccenoyl-[acp] <-> a cis-vaccen-2-enoyl-[acp] + H2O  (intracellular)

131. MNXR23894_i
   H(+) + a cis-vaccen-2-enoyl-[acp] + NADPH <-> a cis-vaccenoyl-[acp] + NADP(+)  (intracellular)

132. MNXR37890_i, EC 3.1.2.14
   H(+) + cis-vaccenate + holo-[acyl-carrier protein] <-> a cis-vaccenoyl-[acp] + H2O  (intracellular)

133. MNXR20965_i, EC 1.1.1.100
   H(+) + a 3-oxo-cis-Δ7-tetradecenoyl-[acp] + NADPH <-> a 3R-hydroxy cis Δ7-tetradecenoyl-[acp] + NADP(+)  (intracellular)
   Genes: MetaCyc_GI0F_3751_MONOMER

134. MNXR20966_i, EC 4.2.1.59
   a 3R-hydroxy cis Δ7-tetradecenoyl-[acp] <-> a trans-Δ3-cis-Δ7-tetradecenoyl-[acp] + H2O  (intracellular)